beta-Alanine metabolism in Escherichia coli LF82
Subsystem of Path2Models BMID000000142365, a genome-scale metabolic model of Escherichia coli LF82. It holds 7 reactions and 13 genes.
The model assigns no subsystems; reactions are grouped by the KEGG pathway of their KEGG reaction, so a group may be only a fragment of its pathway. Arrows are two-way because the pipeline did not curate directions.

1. 5,6-Dihydrouracil amidohydrolase, EC 3.5.2.2
   H2O + 5,6-dihydrouracil ⇌ H(+) + N-carbamoyl-beta-alaninate  (intracellular)
   Genes: LF82_1080

2. 4-aminobutanal:NAD+ 1-oxidoreductase, EC 1.2.1.-, 1.2.1.19, 1.2.1.3
   H2O + 4-ammoniobutanal + NAD(+) ⇌ 2 H(+) + NADH(2-) + 4-aminobutanoate  (intracellular)
   Genes: LF82_2806 or MetaCyc_GJE3_1421_MONOMER

3. S-adenosylmethioninamine:spermidine 3-aminopropyltransferase, EC 2.5.1.16, 2.5.1.22
   H(+) + 5'-S-methyl-5'-thioadenosine + spermine(4+) ⇌ spermidine(3+) + S-adenosylmethioninaminium  (intracellular)
   Genes: LF82_2161

4. 3-Hydroxypropionyl-CoA hydro-lyase, EC 4.2.1.116, 4.2.1.17
   H2O + acryloyl-CoA(4-) ⇌ 3-hydroxypropanoyl-CoA(4-)  (intracellular)
   Genes: LF82_0614 or LF82_0619

5. (R)-Pantoate:beta-alanine ligase (AMP-forming), EC 6.3.2.1
   H(+) + diphosphate(3-) + AMP + (R)-pantothenate ⇌ beta-alanine zwitterion + ATP + (R)-pantoate  (intracellular)
   Genes: LF82_1593 or MetaCyc_GJE3_136_MONOMER

6. L-aspartate 1-carboxy-lyase (beta-alanine-forming), EC 4.1.1.11, 4.1.1.15
   H(+) + L-aspartate(1-) ⇌ CO(2) + beta-alanine zwitterion  (intracellular)
   Genes: LF82_0785 or LF82_0786 or LF82_1594 or MetaCyc_GJE3_134_MONOMER

7. beta-alanine:2-oxoglutarate aminotransferase, EC 2.6.1.19, 2.6.1.55
   3-oxopropanoate + L-glutamate ⇌ beta-alanine zwitterion + 2-oxoglutarate  (intracellular)
   Genes: MetaCyc_GJE3_2658_MONOMER